One subsystem of Plasmodium vivax Sal-1_GCF_000002415.2.seed (wupeng1998/PEAR), a genome-scale metabolic model of Plasmodium vivax: 5 reactions and 5 genes.
The model file names no subsystems; reactions are grouped by the subsystem or pathway that their identifiers have in BiGG, VMH, KEGG or MetaCyc, so a group may be only a fragment of its pathway.

1. (S)-Malate:(acceptor) oxidoreductase, EC 1.1.5.4
   FAD + H+ + L-Malate <=> Oxaloacetate + FADH2  (cytosol)
   Genes: XP_001616184.1

2. phosphate:oxaloacetate carboxy-lyase (adding phosphate;phosphoenolpyruvate-forming), EC 4.1.1.31
   Phosphate + Oxaloacetate + H+ <=> H2O + CO2 + Phosphoenolpyruvate  (cytosol)
   Genes: XP_001616706.1

3. Acetyl phosphate phosphohydrolase, EC 3.6.1.7
   H2O + Acetylphosphate => Phosphate + Acetate + H+  (cytosol)
   Genes: XP_001615236.1

4. (R)-S-Lactoylglutathione hydrolase, EC 3.1.2.6
   H2O + (R)-S-Lactoylglutathione => GSH + H+ + D-Lactate  (cytosol)
   Genes: XP_024586980.1

5. (R)-S-Lactoylglutathione methylglyoxal-lyase (isomerizing), EC 4.4.1.5
   (R)-S-Lactoylglutathione <=> GSH + 2-Oxopropanal  (cytosol)
   Genes: XP_001615257.1

Genes: XP_001616184.1, XP_001616706.1, XP_001615236.1, XP_024586980.1, XP_001615257.1

Subsystem: Pyruvate metabolism